One subsystem of AGORA2 Acinetobacter lwoffii WJ10621, a genome-scale metabolic model of Acinetobacter lwoffii WJ10621, version 2.01: 12 reactions and 12 genes.

reaction | equation | compartment | EC | gene rule | PMID
formamidase | Formamide + Water -> Formate + Ammonium | cytosol | 3.5.1.49 | - | -
Formate Dehydrogenase | Formate + Nicotinamide adenine dinucleotide -> Carbon dioxide + Nicotinamide adenine dinucleotide - reduced | cytosol | 1.2.1.2 | g.23426.CDS.2208 or g.23426.CDS.2552 | -
Glycoaldehyde:CO2 ligase | Carbon dioxide + glycolaldehyde -> proton + 3-hydroxypyruvate | cytosol | 4.1.1.40 | g.23426.CDS.1724 | -
hydroxypyruvate isomerase | 3-hydroxypyruvate <-> 2-Hydroxy-3-oxopropanoate | cytosol | 5.3.1.22 | g.23426.CDS.1444 | -
tartronate semialdehyde reductase irreversible | 2-Hydroxy-3-oxopropanoate + proton + Nicotinamide adenine dinucleotide - reduced -> D-glycerate + Nicotinamide adenine dinucleotide | cytosol | - | g.23426.CDS.1558 or g.23426.CDS.1558 | -
tartronate semialdehyde reductase, NADP | 2-Hydroxy-3-oxopropanoate + proton + Nicotinamide adenine dinucleotide phosphate - reduced <-> D-glycerate + Nicotinamide adenine dinucleotide phosphate | cytosol | 1.1.1.60 | g.23426.CDS.1558 or g.23426.CDS.1558 | -
glu-L[c]:ferredoxin oxidoreductase (transaminating) | Oxidized ferredoxin + 2 L-glutamate <-> 2-Oxoglutarate + Reduced ferredoxin + L-glutamine | cytosol | 1.4.7.1 | 1046625.3.578_5.peg | -
Glyoxylate synthase, reversible | Coenzyme A + proton + L-malate <-> Acetyl-CoA + glyoxylate + Water | cytosol | 2.3.3.9 | 1046625.3.613_45.peg | -
Glyoxylate Oxidase | glyoxylate + Water + Nicotinamide adenine dinucleotide -> 2 proton + Nicotinamide adenine dinucleotide - reduced + oxalate(2-) | cytosol | - | g.23426.CDS.566 or g.23426.CDS.1804 | -
Glycolate dehydrogenase (NAD) | glyoxylate + proton + Nicotinamide adenine dinucleotide - reduced -> glycolate + Nicotinamide adenine dinucleotide | cytosol | 1.1.1.26 | (g.23426.CDS.1542 and g.23426.CDS.1542) or g.23426.CDS.1542 | -
Glycolate Dehydrogenase (NADP) | glyoxylate + proton + Nicotinamide adenine dinucleotide phosphate - reduced -> glycolate + Nicotinamide adenine dinucleotide phosphate | cytosol | 1.1.1.79 | g.23426.CDS.1542 and g.23426.CDS.1542 | -
Phosphoglycolate Phosphatase | 2-phosphonatoglycolate(3-) + Water -> glycolate + hydrogenphosphate | cytosol | 3.1.3.18 | g.23426.CDS.961 or g.23426.CDS.1258 | -

Subsystem: Glyoxylate and dicarboxylate metabolism